Pathway: Arginine biosynthesis - Roseovarius sp. THAF27
KEGG pathway roh00220
Organism: Roseovarius sp. THAF27 (Prokaryotes > Bacteria > Alphaproteobacteria > Roseovarius)
Projected from a reference pathway through KEGG orthologs, so not all of it need apply to this organism.
Class: Metabolism > Amino acid metabolism

[Ornithine biosynthesis, glutamate => ornithine (module M00028, complete in this genome)]
1. L-Glutamate => N-Acetyl-L-glutamate. Acetyl-CoA + L-Glutamate <=> CoA + N-Acetyl-L-glutamate (R00259, EC 2.3.1.1). Catalysed by glutamate N-acetyltransferase / amino-acid N-acetyltransferase: argJ (FIU89_20590).
2. N-Acetyl-L-glutamate => N-Acetyl-L-glutamate 5-phosphate. ATP + N-Acetyl-L-glutamate <=> ADP + N-Acetyl-L-glutamate 5-phosphate (R02649, EC 2.7.2.8). Catalysed by acetylglutamate kinase: argB (FIU89_19335).
3. N-Acetyl-L-glutamate 5-phosphate => N-Acetyl-L-glutamate 5-semialdehyde. N-Acetyl-L-glutamate 5-semialdehyde + Orthophosphate + NADP+ <=> N-Acetyl-L-glutamate 5-phosphate + NADPH + H+ (R03443, EC 1.2.1.38). Catalysed by N-acetyl-gamma-glutamyl-phosphate reductase: argC (FIU89_08685).
4. N-Acetyl-L-glutamate 5-semialdehyde => N-Acetylornithine. N-Acetylornithine + 2-Oxoglutarate <=> N-Acetyl-L-glutamate 5-semialdehyde + L-Glutamate (R02283, EC 2.6.1.11). Catalysed by acetylornithine/N-succinyldiaminopimelate aminotransferase: argD (FIU89_03075).
5. N-Acetylornithine => L-Ornithine. N-Acetylornithine + H2O <=> Acetate + L-Ornithine (R00669, EC 3.5.1.16). Catalysed by acetylornithine deacetylase: argE1 (FIU89_03690), argE2 (FIU89_05280), FIU89_05725, argE3 (FIU89_13275). Alternatively: N-Acetylornithine + L-Glutamate <=> L-Ornithine + N-Acetyl-L-glutamate (R02282, EC 2.3.1.35). Catalysed by glutamate N-acetyltransferase / amino-acid N-acetyltransferase: argJ.

[Arginine biosynthesis, ornithine => arginine (module M00844, complete in this genome)]
1. Carbamoyl phosphate + L-Ornithine => L-Citrulline. Carbamoyl phosphate + L-Ornithine <=> Orthophosphate + L-Citrulline (R01398, EC 2.1.3.3). Catalysed by ornithine carbamoyltransferase: argF (FIU89_03080).
2. L-Citrulline + L-Aspartate => N-(L-Arginino)succinate. ATP + L-Citrulline + L-Aspartate <=> AMP + Diphosphate + N-(L-Arginino)succinate (R01954, EC 6.3.4.5). Catalysed by argininosuccinate synthase: argG (FIU89_20460).
3. N-(L-Arginino)succinate => L-Arginine + Fumarate. N-(L-Arginino)succinate <=> Fumarate + L-Arginine (R01086, EC 4.3.2.1). Catalysed by argininosuccinate lyase: argH1 (FIU89_19290).

[Ornithine-ammonia cycle (module M00978, partly present)]
1. Ammonia => L-Glutamine. ATP + L-Glutamate + Ammonia <=> ADP + Orthophosphate + L-Glutamine (R00253, EC 6.3.1.2). Catalysed by glutamine synthetase: glnA1 (FIU89_07955), glnT (FIU89_08615), glnA2 (FIU89_11505), puuA1 (FIU89_12805), puuA2 (FIU89_12815), glnA3 (FIU89_17915).
2. L-Glutamine => Carbamoyl phosphate. 2 ATP + L-Glutamine + HCO3- + H2O <=> 2 ADP + Orthophosphate + L-Glutamate + Carbamoyl phosphate (R00575, EC 6.3.5.5). Catalysed by carbamoyl-phosphate synthase large subunit: carB (FIU89_16085); carbamoyl-phosphate synthase small subunit: carA (FIU89_13195).
3. Carbamoyl phosphate => L-Citrulline. Reaction R01398 (argF), as in step 1 of module M00844.
4. L-Citrulline => N-(L-Arginino)succinate. Reaction R01954 (argG), as in step 2 of module M00844.
5. N-(L-Arginino)succinate => L-Arginine. Reaction R01086 (argH1), as in step 3 of module M00844.
6. L-Arginine => CO2 + Ammonia. Reaction R13308. No gene is listed for this step.

[Further reactions]
N-Acetyl-L-citrulline => L-Citrulline. N-Acetyl-L-citrulline + H2O <=> Acetate + L-Citrulline (R09107, EC 3.5.1.16). Catalysed by acetylornithine deacetylase: argE1, argE2, FIU89_05725, argE3.
L-Arginine => L-Ornithine + Urea. L-Arginine + H2O <=> L-Ornithine + Urea (R00551, EC 3.5.3.1). Catalysed by arginase: arcA (FIU89_08845).
L-Glutamate <=> Ammonia. L-Glutamate + NAD+ + H2O <=> 2-Oxoglutarate + Ammonia + NADH + H+ (R00243, EC 1.4.1.3). Catalysed by glutamate dehydrogenase (NAD(P)+): gdhA (FIU89_14605).
L-Glutamate <=> Ammonia. L-Glutamate + NADP+ + H2O <=> 2-Oxoglutarate + Ammonia + NADPH + H+ (R00248, EC 1.4.1.3). Catalysed by glutamate dehydrogenase (NAD(P)+): gdhA.
L-Glutamine => Ammonia. L-Glutamine + H2O <=> L-Glutamate + Ammonia (R00256, EC 3.5.1.2, 6.3.5.5). Catalysed by carbamoyl-phosphate synthase large subunit: carB; carbamoyl-phosphate synthase small subunit: carA; phosphoribosylformylglycinamidine synthase subunit PurQ / glutaminase: purQ (FIU89_09125).
Urea => Ammonia + HCO3-. Urea + 2 H2O <=> HCO3- + 2 Ammonia (R13420, EC 3.5.1.5). Catalysed by urease subunit alpha: ureC1 (FIU89_13540); urease subunit beta: ureB1 (FIU89_13550); urease subunit gamma: ureA (FIU89_13560).
2-Oxoglutarate => L-Glutamate. L-Aspartate + 2-Oxoglutarate <=> Oxaloacetate + L-Glutamate (R00355, EC 2.6.1.1). Catalysed by aspartate aminotransferase: FIU89_02425; aspartate aminotransferase: tyrB (FIU89_00370).

[Modules complete in this genome]
Ornithine biosynthesis, glutamate => ornithine (M00028)
Arginine biosynthesis, ornithine => arginine (M00844)
